Carbon fixation in photosynthetic organisms in Gardnerella vaginalis
Subsystem of 2702.474 (emmamglass/bacterialvaginosis_interactions), a genome-scale metabolic model of Gardnerella vaginalis. It holds 3 reactions and 4 genes.
The model file names no subsystems; reactions are grouped by the subsystem or pathway that their identifiers have in BiGG, VMH, KEGG or MetaCyc, so a group may be only a fragment of its pathway.
Gene identifiers with a prefix, such as gvg:HMPREF0421_20576, appear to be sequence matches in KEGG and can belong to other species.

reaction | equation | compartment | EC | gene rule | PMID
D-fructose-6-phosphate D-erythrose-4-phosphate-lyase (adding phosphate, acetyl-phosphate-forming) | 6-O-phosphonato-beta-D-fructofuranose + Phosphate -> Acetylphosphate + D-Erythrose4-phosphate + H2O | cytosol | 4.1.2.22 | gvg:HMPREF0421_20576 | -
Sedoheptulose 1,7-Bisphosphate D-Glyceraldehyde-3-Phosphate-Lyase | Glycerone-phosphate + D-Erythrose4-phosphate <-> Sedoheptulose 1,7-bisphosphate | cytosol | 4.1.2.-, 4.1.2.13 | gva:HMPREF0424_0114 | -
Transketolase, Putative | D-fructose-6-phosphate + Glyceraldehyde3-phosphate <-> D-Xylulose5-phosphate + D-Erythrose4-phosphate | cytosol | 2.2.1.1 | gva:HMPREF0424_0902 or apv:Apar_0129 | -

Genes: gvg:HMPREF0421_20576, gva:HMPREF0424_0114, gva:HMPREF0424_0902, apv:Apar_0129